Arachidonic acid metabolism in Aggregatibacter actinomycetemcomitans serotype C (strain D11S-1)
Subsystem of Path2Models BMID000000141906, a genome-scale metabolic model of Aggregatibacter actinomycetemcomitans serotype C (strain D11S-1). It holds 1 reaction and 1 gene.
The model assigns no subsystems; reactions are grouped by the KEGG pathway of their KEGG reaction, so a group may be only a fragment of its pathway. Arrows are two-way because the pipeline did not curate directions.

1. (5-Glutamyl)-peptide:amino-acid 5-glutamyltransferase, EC 2.3.2.2
   H(+) + an L-amino acid + leukotriene C4 <=> 5-L-glutamyl amino acid + leukotriene D4  (intracellular)
   Genes: D11S_1138
   KEGG R03867